# Metabolic pathways - Sinorhizobium meliloti 1021 (part 5 of 9)
KEGG pathway sme01100
Organism: Sinorhizobium meliloti 1021 (Prokaryotes > Bacteria > Alphaproteobacteria > Sinorhizobium)
Projected from a reference pathway through KEGG orthologs, so not all of it need apply to this organism.

[Ubiquinone biosynthesis, O2-independent, prokaryotes, chorismate (+ polyprenyl-PP) => ubiquinol (module M00989, partly present)]
5. 2-Polyprenyl-6-hydroxyphenol <=> 2-Polyprenyl-6-methoxyphenol. 2-Polyprenyl-6-hydroxyphenol + S-Adenosyl-L-methionine <=> 2-Polyprenyl-6-methoxyphenol + S-Adenosyl-L-homocysteine (R08769, EC 2.1.1.222). Catalysed by 2-polyprenyl-6-hydroxyphenyl methylase / 3-demethylubiquinone-9 3-methyltransferase: ubiG (SMc02440).
6. 2-Polyprenyl-6-methoxyphenol <=> 2-Methoxy-6-all-trans-polyprenyl-1,4-benzoquinol. 2-Polyprenyl-6-methoxyphenol + Prephenate + Acceptor <=> 2-Methoxy-6-all-trans-polyprenyl-1,4-benzoquinol + Phenylpyruvate + CO2 + Reduced acceptor (R13440, EC 1.97.1.15). Catalysed by 2-(all-trans-polyprenyl)phenol 6-hydroxylase (prephenate) UbiU: SMa1291; 2-(all-trans-polyprenyl)phenol 6-hydroxylase (prephenate) UbiV: SMa1292.
7. 2-Methoxy-6-all-trans-polyprenyl-1,4-benzoquinol <=> 5-Methoxy-2-methyl-3-(all-trans-polyprenyl)benzene-1,4-diol. S-Adenosyl-L-methionine + 2-Methoxy-6-all-trans-polyprenyl-1,4-benzoquinol <=> S-Adenosyl-L-homocysteine + 5-Methoxy-2-methyl-3-(all-trans-polyprenyl)benzene-1,4-diol (R09737, EC 2.1.1.201). Catalysed by demethylmenaquinone methyltransferase / 2-methoxy-6-polyprenyl-1,4-benzoquinol methylase: ubiE (SMc01155).
8. 5-Methoxy-2-methyl-3-(all-trans-polyprenyl)benzene-1,4-diol <=> 3-Demethylubiquinol. 5-Methoxy-2-methyl-3-(all-trans-polyprenyl)benzene-1,4-diol + Prephenate + Acceptor <=> 3-Demethylubiquinol + Phenylpyruvate + CO2 + Reduced acceptor (R13441, EC 1.97.1.15). Catalysed by 2-(all-trans-polyprenyl)phenol 6-hydroxylase (prephenate) UbiU: SMa1291; 2-(all-trans-polyprenyl)phenol 6-hydroxylase (prephenate) UbiV: SMa1292.
9. 3-Demethylubiquinol <=> Ubiquinol. S-Adenosyl-L-methionine + 3-Demethylubiquinol <=> S-Adenosyl-L-homocysteine + Ubiquinol (R12657, EC 2.1.1.64). Catalysed by 2-polyprenyl-6-hydroxyphenyl methylase / 3-demethylubiquinone-9 3-methyltransferase: ubiG.

[De novo pyrimidine biosynthesis, glutamine (+ PRPP) => UMP (module M00051, partly present)]
1. L-Glutamine <=> Carbamoyl phosphate. 2 ATP + L-Glutamine + HCO3- + H2O <=> 2 ADP + Orthophosphate + L-Glutamate + Carbamoyl phosphate (R00575, EC 6.3.5.5). Catalysed by carbamoyl-phosphate synthase large subunit: SM_b21227, carB (SMc01215); carbamoyl-phosphate synthase small subunit: carA (SMc01569).
2. Carbamoyl phosphate <=> N-Carbamoyl-L-aspartate. Carbamoyl phosphate + L-Aspartate <=> Orthophosphate + N-Carbamoyl-L-aspartate (R01397, EC 2.1.3.2). Catalysed by aspartate carbamoyltransferase catalytic subunit: pyrB (SMc01360).
3. N-Carbamoyl-L-aspartate <=> (S)-Dihydroorotate. (S)-Dihydroorotate + H2O <=> N-Carbamoyl-L-aspartate (R01993, EC 3.5.2.3). Catalysed by dihydroorotase: SMc01361, pyrC (SMc02166).
4. (S)-Dihydroorotate <=> Orotate. (S)-Dihydroorotate + Quinone <=> Orotate + Hydroquinone (R01868, EC 1.3.5.2). Catalysed by dihydroorotate dehydrogenase: pyrD (SMc02245).
5. Orotate + 5-Phospho-alpha-D-ribose 1-diphosphate <=> Orotidine 5'-phosphate. Orotidine 5'-phosphate + Diphosphate <=> Orotate + 5-Phospho-alpha-D-ribose 1-diphosphate (R01870, EC 2.4.2.10). Catalysed by orotate phosphoribosyltransferase: pyrE (SMc02165).
6. Orotidine 5'-phosphate <=> UMP. Orotidine 5'-phosphate <=> UMP + CO2 (R00965, EC 4.1.1.23). Catalysed by orotidine-5'-phosphate decarboxylase: pyrF (SMc00412).

[Pyrimidine deoxyribonucleotide biosynthesis, UDP => dTTP (module M00938, partly present)]
1. UDP <=> dUDP. Reaction R02018 (nrdJ), as in step 7 of module M00053.
2. dUDP <=> dUTP. Reaction R02331 (ndk), as in step 8 of module M00053.
3. dUTP <=> dUMP. dUTP + H2O <=> dUMP + Diphosphate (R02100, EC 3.6.1.23). Catalysed by dUTP diphosphatase: dnaS (SMc00461).
4. dUMP <=> dTMP. dUMP + 5,10-Methylenetetrahydrofolate <=> Dihydrofolate + dTMP (R02101, EC 2.1.1.45). Catalysed by thymidylate synthase: thyA (SMc01444).
5. dTMP <=> dTDP. ATP + dTMP <=> ADP + dTDP (R02094, EC 2.7.4.9). Catalysed by dTMP kinase: tmk (SMc01189).
6. dTDP <=> dTTP. ATP + dTDP <=> ADP + dTTP (R02093, EC 2.7.4.6). Catalysed by nucleoside-diphosphate kinase: ndk.

[Pyridoxal phosphate biosynthesis, erythrose-4P => pyridoxal-P (module M00124, partly present)]
1. D-Erythrose 4-phosphate <=> 4-Phospho-D-erythronate. Reaction R01825. No gene is listed for this step.
2. 4-Phospho-D-erythronate <=> 2-Oxo-3-hydroxy-4-phosphobutanoate. Reaction R04210. No gene is listed for this step.
3. 2-Oxo-3-hydroxy-4-phosphobutanoate <=> O-Phospho-4-hydroxy-L-threonine. O-Phospho-4-hydroxy-L-threonine + 2-Oxoglutarate <=> 2-Oxo-3-hydroxy-4-phosphobutanoate + L-Glutamate (R05085, EC 2.6.1.52). Catalysed by phosphoserine aminotransferase: serC.
4. O-Phospho-4-hydroxy-L-threonine <=> 2-Amino-3-oxo-4-phosphonooxybutyrate. O-Phospho-4-hydroxy-L-threonine + NAD+ <=> 2-Amino-3-oxo-4-phosphonooxybutyrate + NADH + H+ (R05681, EC 1.1.1.262). Catalysed by 4-hydroxythreonine-4-phosphate dehydrogenase: pdxA2 (SM_b20772), pdxA1 (SMc00580).
5. 2-Amino-3-oxo-4-phosphonooxybutyrate <=> 3-Amino-2-oxopropyl phosphate. 2-Amino-3-oxo-4-phosphonooxybutyrate <=> 3-Amino-2-oxopropyl phosphate + CO2 (R07406, EC 1.1.1.262). Catalysed by 4-hydroxythreonine-4-phosphate dehydrogenase: pdxA2, pdxA1.
6. 3-Amino-2-oxopropyl phosphate <=> Pyridoxine phosphate. 3-Amino-2-oxopropyl phosphate + 1-Deoxy-D-xylulose 5-phosphate <=> Pyridoxine phosphate + Orthophosphate + 2 H2O (R05838, EC 2.6.99.2). Catalysed by pyridoxine 5-phosphate synthase: pdxJ (SMc01407).
7. Pyridoxine phosphate <=> Pyridoxal phosphate. Pyridoxine phosphate + Oxygen <=> Hydrogen peroxide + Pyridoxal phosphate (R00278, EC 1.4.3.5). Catalysed by pyridoxamine 5'-phosphate oxidase: pdxH (SMc00069).

[Purine degradation, xanthine => urea (module M00546, partly present)]
1. Xanthine <=> Urate. Reaction R02103 (SM_b20132, SM_b20395, SM_b21556, SMa2353, SM_b20396, SM_b21338, SM_b21557, SMa2351, xdhA2, xdhA1, xdhB2, xdhB1, SM_b20397, SM_b21337, SM_b21558, SMa2349), as in step 7 of module M00958.
2. Urate <=> 5-Hydroxyisourate. Urate + NADH + H+ + Oxygen <=> 5-Hydroxyisourate + NAD+ + H2O (R09514, EC 1.14.13.113). Catalysed by FAD-dependent urate hydroxylase: SM_b20280.
3. 5-Hydroxyisourate <=> 5-Hydroxy-2-oxo-4-ureido-2,5-dihydro-1H-imidazole-5-carboxylate. 5-Hydroxyisourate + H2O <=> 5-Hydroxy-2-oxo-4-ureido-2,5-dihydro-1H-imidazole-5-carboxylate (R06601, EC 3.5.2.17). Catalysed by 5-hydroxyisourate hydrolase: SM_b20872, SM_b21285.
4. 5-Hydroxy-2-oxo-4-ureido-2,5-dihydro-1H-imidazole-5-carboxylate <=> (S)-Allantoin. Reaction R06604. No gene is listed for this step.
5. (S)-Allantoin <=> Allantoate. (S)-Allantoin + H2O <=> Allantoate (R02425, EC 3.5.2.5). Catalysed by allantoinase: SM_b20875, SM_b21284.
6. Allantoate <=> Urea. Allantoate + H2O <=> (S)-Ureidoglycolate + Urea (R02422, EC 3.5.3.4). Catalysed by allantoicase: SM_b21283.

[Thiamine biosynthesis, prokaryotes, AIR (+ DXP/glycine) => TMP/TPP (module M00895, partly present)]
1. Sulfur-carrier protein <=> Adenylyl-[sulfur-carrier protein]. Reaction R07459. No gene is listed for this step.
2. Adenylyl-[sulfur-carrier protein] <=> Thiocarboxy-[sulfur-carrier protein]. Reaction R07461. No gene is listed for this step.
3. New starting compound: Glycine <=> Iminoglycine. Glycine + Oxygen <=> Iminoglycine + Hydrogen peroxide (R07463, EC 1.4.3.19). Catalysed by glycine oxidase: thiO (SM_b20616), SM_b20877.
4. 1-Deoxy-D-xylulose 5-phosphate + Iminoglycine + Thiocarboxy-[sulfur-carrier protein] <=> 2-[(2R,5Z)-2-Carboxy-4-methylthiazol-5(2H)-ylidene]ethyl phosphate. 1-Deoxy-D-xylulose 5-phosphate + Iminoglycine + Thiocarboxy-[sulfur-carrier protein] <=> 2-[(2R,5Z)-2-Carboxy-4-methylthiazol-5(2H)-ylidene]ethyl phosphate + Sulfur-carrier protein + 2 H2O (R10247, EC 2.8.1.10). Catalysed by thiazole synthase: thiG (SM_b20617).
5. 2-[(2R,5Z)-2-Carboxy-4-methylthiazol-5(2H)-ylidene]ethyl phosphate <=> 2-(2-Carboxy-4-methylthiazol-5-yl)ethyl phosphate. Reaction R09977. No gene is listed for this step.
6. New starting compound: Aminoimidazole ribotide <=> 4-Amino-2-methyl-5-(phosphooxymethyl)pyrimidine. Aminoimidazole ribotide + S-Adenosyl-L-methionine <=> 4-Amino-2-methyl-5-(phosphooxymethyl)pyrimidine + 5'-Deoxyadenosine + L-Methionine + Formate + CO (R03472, EC 4.1.99.17). Catalysed by phosphomethylpyrimidine synthase: thiC (SM_b20615).
7. 4-Amino-2-methyl-5-(phosphooxymethyl)pyrimidine <=> 4-Amino-5-hydroxymethyl-2-methylpyrimidine diphosphate. ATP + 4-Amino-2-methyl-5-(phosphooxymethyl)pyrimidine <=> ADP + 4-Amino-5-hydroxymethyl-2-methylpyrimidine diphosphate (R04509, EC 2.7.4.7). Catalysed by hydroxymethylpyrimidine/phosphomethylpyrimidine kinase: thiD (SM_b20962).
8. 4-Amino-5-hydroxymethyl-2-methylpyrimidine diphosphate + 2-(2-Carboxy-4-methylthiazol-5-yl)ethyl phosphate <=> Thiamin monophosphate. 4-Amino-5-hydroxymethyl-2-methylpyrimidine diphosphate + 2-(2-Carboxy-4-methylthiazol-5-yl)ethyl phosphate <=> Thiamin monophosphate + Diphosphate + CO2 (R10712, EC 2.5.1.3). Catalysed by thiamine-phosphate pyrophosphorylase: thiE (SM_b20618), thiE2 (SMc03996).
9. Thiamin monophosphate <=> Thiamin diphosphate. Reaction R00617. No gene is listed for this step.

[Methylcitrate cycle (module M00982, partly present)]
1. Oxaloacetate + Propanoyl-CoA <=> 2-Methylcitrate. Reaction R00931. No gene is listed for this step.
2. 2-Methylcitrate <=> 2-Methyl-trans-aconitate. Reaction R11263. No gene is listed for this step.
3. 2-Methyl-trans-aconitate <=> (Z)-But-2-ene-1,2,3-tricarboxylate. Reaction R11264. No gene is listed for this step.
4. (Z)-But-2-ene-1,2,3-tricarboxylate <=> (2S,3R)-3-Hydroxybutane-1,2,3-tricarboxylate. (2S,3R)-3-Hydroxybutane-1,2,3-tricarboxylate <=> (Z)-But-2-ene-1,2,3-tricarboxylate + H2O (R04425, EC 4.2.1.99). Catalysed by aconitate hydratase A / 2-methylisocitrate dehydratase: acnA.
5. (2S,3R)-3-Hydroxybutane-1,2,3-tricarboxylate <=> Succinate. (2S,3R)-3-Hydroxybutane-1,2,3-tricarboxylate <=> Pyruvate + Succinate (R00409, EC 4.1.3.30). Catalysed by isocitrate/methylisocitrate lyase: aceA.
6. Succinate <=> Fumarate. Reaction R02164 (sdhA, sdhB, sdhC, sdhD), as in step 8 of module M00009.
7. Fumarate <=> (S)-Malate. Reaction R01082 (fumC), as in step 9 of module M00009.
8. (S)-Malate <=> Oxaloacetate. Reaction R00342 (mdh), as in step 10 of module M00009.

[GABA (gamma-Aminobutyrate) shunt (module M00027, partly present)]
1. L-Glutamate <=> 4-Aminobutanoate. Reaction R00261. No gene is listed for this step.
2. 4-Aminobutanoate <=> Succinate semialdehyde. 4-Aminobutanoate + 2-Oxoglutarate <=> Succinate semialdehyde + L-Glutamate (R01648, EC 2.6.1.19). Catalysed by 4-aminobutyrate aminotransferase: gabT (SM_b21186), SMc02413. Alternatively: 4-Aminobutanoate + Pyruvate <=> Succinate semialdehyde + L-Alanine (R10178, EC 2.6.1.96). Catalysed by 4-aminobutyrate---pyruvate transaminase: SM_b20379.
3. Succinate semialdehyde <=> Succinate. Succinate semialdehyde + NAD+ + H2O <=> Succinate + NADH + H+ (R00713, EC 1.2.1.16). Catalysed by succinate-semialdehyde dehydrogenase / glutarate-semialdehyde dehydrogenase: SM_b20378, gabD2 (SM_b21185), gabD3 (SMa0260), gabD4 (SMa0805), gabD5 (SMa1848), gabD1 (SMc02780). Alternatively: Succinate semialdehyde + NADP+ + H2O <=> Succinate + NADPH + H+ (R00714, EC 1.2.1.16, 1.2.1.79). Catalysed by succinate-semialdehyde dehydrogenase / glutarate-semialdehyde dehydrogenase: SM_b20378, gabD2, gabD3, gabD4, gabD5, gabD1.

[Assimilatory sulfate reduction, sulfate => H2S (module M00176, partly present)]
1. Sulfate <=> Adenylyl sulfate. ATP + Sulfate <=> Diphosphate + Adenylyl sulfate (R00529, EC 2.7.7.4). Catalysed by bifunctional enzyme CysN/CysC: nodQ2 (SM_b21224), nodQ1 (SMa0857); sulfate adenylyltransferase subunit 1: cysN (SMc00090); sulfate adenylyltransferase subunit 2: nodP2 (SM_b21223), nodP1 (SMa0855), cysD (SMc00091).
2. Adenylyl sulfate <=> 3'-Phosphoadenylyl sulfate. ATP + Adenylyl sulfate <=> ADP + 3'-Phosphoadenylyl sulfate (R00509, EC 2.7.1.25). Catalysed by bifunctional enzyme CysN/CysC: nodQ2, nodQ1.
3. 3'-Phosphoadenylyl sulfate <=> Sulfite. Thioredoxin + 3'-Phosphoadenylyl sulfate <=> Thioredoxin disulfide + Sulfite + Adenosine 3',5'-bisphosphate (R02021, EC 1.8.4.8). Catalysed by phosphoadenosine phosphosulfate reductase: cysH (SMc00092).
4. Sulfite <=> Hydrogen sulfide. Hydrogen sulfide + 3 NADP+ + 3 H2O <=> Sulfite + 3 NADPH + 3 H+ (R00858, EC 1.8.1.2). Catalysed by sulfite reductase (NADPH) hemoprotein beta-component: cysI (SMc02124).

[Methionine degradation (module M00035, partly present)]
1. L-Methionine <=> S-Adenosyl-L-methionine. Orthophosphate + Diphosphate + S-Adenosyl-L-methionine <=> ATP + L-Methionine + H2O (R00177, EC 2.5.1.6). Catalysed by S-adenosylmethionine synthetase: metK (SMc01109).
2. S-Adenosyl-L-methionine <=> S-Adenosyl-L-homocysteine. S-Adenosyl-L-methionine + DNA cytosine <=> S-Adenosyl-L-homocysteine + 5-Methylcytosine in DNA (R04858, EC 2.1.1.37). Catalysed by DNA (cytosine-5)-methyltransferase 1: SMc03763.
3. S-Adenosyl-L-homocysteine <=> L-Homocysteine. S-Adenosyl-L-homocysteine + H2O <=> Adenosine + L-Homocysteine (R00192, EC 3.13.2.1). Catalysed by adenosylhomocysteinase: ahcY (SMc02755).
4. L-Serine + L-Homocysteine <=> L-Cystathionine. Reaction R01290. No gene is listed for this step.

[CMP-KDO biosynthesis, ribulose-5P => CMP-KDO (module M00063, partly present)]
1. D-Ribulose 5-phosphate <=> D-Arabinose 5-phosphate. D-Arabinose 5-phosphate <=> D-Ribulose 5-phosphate (R01530, EC 5.3.1.13). Catalysed by arabinose-5-phosphate isomerase: kpsF1 (SM_b20809), kpsF2 (SM_b20830), kpsF3 (SMc02268).
2. D-Arabinose 5-phosphate <=> 3-Deoxy-D-manno-octulosonate 8-phosphate. 3-Deoxy-D-manno-octulosonate 8-phosphate + Orthophosphate <=> Phosphoenolpyruvate + D-Arabinose 5-phosphate + H2O (R03254, EC 2.5.1.55). Catalysed by 2-dehydro-3-deoxyphosphooctonate aldolase (KDO 8-P synthase): kdsA (SMc01027).
3. 3-Deoxy-D-manno-octulosonate 8-phosphate <=> 3-Deoxy-D-manno-octulosonate. Reaction R03350. No gene is listed for this step.
4. 3-Deoxy-D-manno-octulosonate <=> CMP-3-deoxy-D-manno-octulosonate. CTP + 3-Deoxy-D-manno-octulosonate <=> Diphosphate + CMP-3-deoxy-D-manno-octulosonate (R03351, EC 2.7.7.38). Catalysed by 3-deoxy-manno-octulosonate cytidylyltransferase (CMP-KDO synthetase): kdsB (SMc02898).

[Pantothenate biosynthesis, valine/L-aspartate => pantothenate (module M00119, partly present)]
1. L-Valine <=> 3-Methyl-2-oxobutanoic acid. Reaction R01214 (ilvE2, ilvE1), as in step 5 of module M00019.
2. 3-Methyl-2-oxobutanoic acid <=> 2-Dehydropantoate. 5,10-Methylenetetrahydrofolate + 3-Methyl-2-oxobutanoic acid + H2O <=> Tetrahydrofolate + 2-Dehydropantoate (R01226, EC 2.1.2.11). Catalysed by 3-methyl-2-oxobutanoate hydroxymethyltransferase: SM_b20821, panB (SMc01881).
3. 2-Dehydropantoate <=> (R)-Pantoate. Reaction R02472. No gene is listed for this step.
4. New starting compound: L-Aspartate <=> beta-Alanine. Reaction R00489. No gene is listed for this step.
5. (R)-Pantoate + beta-Alanine <=> Pantothenate. ATP + (R)-Pantoate + beta-Alanine <=> AMP + Diphosphate + Pantothenate (R02473, EC 6.3.2.1). Catalysed by pantoate--beta-alanine ligase: panC (SMc01880).

[Isoleucine biosynthesis, pyruvate => 2-oxobutanoate (module M00535, partly present)]
1. Pyruvate <=> (R)-2-Methylmalate. Reaction R07399. No gene is listed for this step.
2. (R)-2-Methylmalate <=> 2-Methylmaleate. (R)-2-Methylmalate <=> 2-Methylmaleate + H2O (R03896, EC 4.2.1.35). Catalysed by 3-isopropylmalate/(R)-2-methylmalate dehydratase large subunit: leuC; 3-isopropylmalate/(R)-2-methylmalate dehydratase small subunit: leuD.
3. 2-Methylmaleate <=> D-erythro-3-Methylmalate. 2-Methylmaleate + H2O <=> D-erythro-3-Methylmalate (R03898, EC 4.2.1.35). Catalysed by 3-isopropylmalate/(R)-2-methylmalate dehydratase large subunit: leuC; 3-isopropylmalate/(R)-2-methylmalate dehydratase small subunit: leuD.
4. D-erythro-3-Methylmalate <=> 2-Oxobutanoate. 2-Oxobutanoate + CO2 + NADH + H+ <=> D-erythro-3-Methylmalate + NAD+ (R00994, EC 1.1.1.85). Catalysed by 3-isopropylmalate dehydrogenase: leuB.

[Hydroxyproline degradation, trans-4-hydroxy-L-proline => 2-oxoglutarate (module M00948, partly present)]
1. Hydroxyproline <=> cis-4-Hydroxy-D-proline (R03296, EC 5.1.1.8). Catalysed by 4-hydroxyproline epimerase: SM_b20268.
2. cis-4-Hydroxy-D-proline <=> 1-Pyrroline-4-hydroxy-2-carboxylate. Reaction R11428. No gene is listed for this step.
3. 1-Pyrroline-4-hydroxy-2-carboxylate <=> 2,5-Dioxopentanoate. 1-Pyrroline-4-hydroxy-2-carboxylate + H2O <=> 2,5-Dioxopentanoate + Ammonia (R02280, EC 3.5.4.22). Catalysed by 1-pyrroline-4-hydroxy-2-carboxylate deaminase: SM_b20259, SMc03259.
4. 2,5-Dioxopentanoate <=> 2-Oxoglutarate. 2,5-Dioxopentanoate + NADP+ + H2O <=> 2-Oxoglutarate + NADPH + H+ (R00264, EC 1.2.1.26, 1.2.1.3). Catalysed by aldehyde dehydrogenase (NAD+): SM_b21301, SMa1844, puuC (SMc01971); 2,5-dioxopentanoate dehydrogenase: SM_b20262.

[Thiamine salvage pathway, HMP/HET => TMP (module M00899, partly present)]
1. 5-(2-Hydroxyethyl)-4-methylthiazole <=> 4-Methyl-5-(2-phosphooxyethyl)thiazole. Reaction R04448. No gene is listed for this step.
2. New starting compound: 4-Amino-5-hydroxymethyl-2-methylpyrimidine <=> 4-Amino-2-methyl-5-(phosphooxymethyl)pyrimidine. ATP + 4-Amino-5-hydroxymethyl-2-methylpyrimidine <=> ADP + 4-Amino-2-methyl-5-(phosphooxymethyl)pyrimidine (R03471, EC 2.7.1.49). Catalysed by hydroxymethylpyrimidine/phosphomethylpyrimidine kinase: thiD.
3. 4-Amino-2-methyl-5-(phosphooxymethyl)pyrimidine <=> 4-Amino-5-hydroxymethyl-2-methylpyrimidine diphosphate. Reaction R04509 (thiD), as in step 7 of module M00895.
4. 4-Amino-5-hydroxymethyl-2-methylpyrimidine diphosphate + 4-Methyl-5-(2-phosphooxyethyl)thiazole <=> Thiamin monophosphate. 4-Amino-5-hydroxymethyl-2-methylpyrimidine diphosphate + 4-Methyl-5-(2-phosphooxyethyl)thiazole <=> Diphosphate + Thiamin monophosphate (R03223, EC 2.5.1.3). Catalysed by thiamine-phosphate pyrophosphorylase: thiE, thiE2.

[CDP-Tyv biosynthesis, Glc-1P => CDP-Par => CDP-Tyv (module M01029, partly present)]
1. D-Glucose 1-phosphate <=> CDP-glucose. CTP + D-Glucose 1-phosphate <=> Diphosphate + CDP-glucose (R00956, EC 2.7.7.33). Catalysed by glucose-1-phosphate cytidylyltransferase: SM_b21058, SM_b21059, ddhA (SM_b21416).
2. CDP-glucose <=> CDP-4-dehydro-6-deoxy-D-glucose. CDP-glucose <=> CDP-4-dehydro-6-deoxy-D-glucose + H2O (R02426, EC 4.2.1.45). Catalysed by CDP-glucose 4,6-dehydratase: ddhB (SM_b21417).
3. CDP-4-dehydro-6-deoxy-D-glucose <=> CDP-4-dehydro-3,6-dideoxy-D-glucose. Reaction R03391 or R03392. No gene is listed for this step.
4. CDP-4-dehydro-3,6-dideoxy-D-glucose <=> CDP-3,6-dideoxy-D-glucose. Reaction R04265. No gene is listed for this step.
5. CDP-3,6-dideoxy-D-glucose <=> CDP-3,6-dideoxy-D-mannose (R04266, EC 5.1.3.10). Catalysed by CDP-paratose 2-epimerase: tyv_OR_Smb20244 (SM_b20244).

[UDP-MurNAc biosynthesis, anhMurNAc => UDP-MurNAc (module M00996, partly present)]
1. 1,6-Anhydro-N-acetyl-beta-muramate <=> N-Acetylmuramic acid 6-phosphate. ATP + 1,6-Anhydro-N-acetyl-beta-muramate + H2O <=> ADP + N-Acetylmuramic acid 6-phosphate (R12755, EC 2.7.1.170). Catalysed by anhydro-N-acetylmuramic acid kinase: anmK (SMc00527).
2. N-Acetylmuramic acid 6-phosphate <=> N-Acetylmuramate. Reaction R11785. No gene is listed for this step.
3. N-Acetylmuramate <=> N-Acetylmuramic acid alpha-1-phosphate. N-Acetylmuramate + ATP <=> N-Acetylmuramic acid alpha-1-phosphate + ADP (R11024, EC 2.7.1.221). Catalysed by N-acetylmuramate 1-kinase: SMc02757.
4. N-Acetylmuramic acid alpha-1-phosphate <=> UDP-N-acetylmuramate. N-Acetylmuramic acid alpha-1-phosphate + UTP <=> UDP-N-acetylmuramate + Diphosphate (R11025, EC 2.7.7.99). Catalysed by N-acetyl-alpha-D-muramate 1-phosphate uridylyltransferase: SMc02758.

[C10-C20 isoprenoid biosynthesis, bacteria (module M00364, partly present)]
1. Dimethylallyl diphosphate + Isopentenyl diphosphate <=> Geranyl diphosphate. Dimethylallyl diphosphate + Isopentenyl diphosphate <=> Diphosphate + Geranyl diphosphate (R01658, EC 2.5.1.1). Catalysed by farnesyl diphosphate synthase: ispA (SMc03884).
2. Geranyl diphosphate + Isopentenyl diphosphate <=> trans,trans-Farnesyl diphosphate. Geranyl diphosphate + Isopentenyl diphosphate <=> Diphosphate + trans,trans-Farnesyl diphosphate (R02003, EC 2.5.1.10). Catalysed by farnesyl diphosphate synthase: ispA.
3. trans,trans-Farnesyl diphosphate + Isopentenyl diphosphate <=> Geranylgeranyl diphosphate. Reaction R02061. No gene is listed for this step.

[Polyamine biosynthesis, arginine => agmatine => putrescine => spermidine (module M00133, partly present)]
1. L-Arginine <=> Agmatine. L-Arginine <=> Agmatine + CO2 (R00566, EC 4.1.1.19). Catalysed by arginine decarboxylase: SMa0682.
2. Agmatine <=> Putrescine. Agmatine + H2O <=> Putrescine + Urea (R01157, EC 3.5.3.11). Catalysed by agmatinase: speB (SMc01802).
3. New starting compound: S-Adenosyl-L-methionine <=> S-Adenosylmethioninamine. Reaction R00178. No gene is listed for this step.
4. S-Adenosylmethioninamine + Putrescine <=> Spermidine. Reaction R01920. No gene is listed for this step.

[Galactose degradation, Leloir pathway, galactose => alpha-D-glucose-1P (module M00632, partly present)]
1. D-Galactose <=> alpha-D-Galactose (R10619, EC 5.1.3.3). Catalysed by aldose 1-epimerase: SMa0077, galM (SMc03798).
2. alpha-D-Galactose <=> alpha-D-Galactose 1-phosphate. Reaction R01092. No gene is listed for this step.
3. alpha-D-Galactose 1-phosphate + UDP-glucose <=> UDP-alpha-D-galactose + D-Glucose 1-phosphate. Reaction R00955. No gene is listed for this step.
4. UDP-alpha-D-galactose <=> UDP-glucose. UDP-glucose <=> UDP-alpha-D-galactose (R00291, EC 5.1.3.2). Catalysed by UDP-glucose 4-epimerase: exoB (SM_b20942), galE (SMc02252).

[Glycogen degradation, glycogen => glucose-6P (module M00855, partly present)]
1. Starch <=> D-Glucose 1-phosphate. Starch + Orthophosphate <=> Amylose + D-Glucose 1-phosphate (R02111, EC 2.4.1.1). Catalysed by glycogen phosphorylase: glgP (SMc04460); glycogen debranching enzyme: glgX1 (SMc03926).
2. D-Glucose 1-phosphate <=> D-Glucose 6-phosphate (R08639, EC 5.4.2.2). Catalysed by phosphoglucomutase: pgm; phosphomannomutase / phosphoglucomutase: manB.

[GDP-Man biosynthesis, Fru-6P => GDP-Man (module M01000, partly present)]
1. D-Fructose 6-phosphate <=> D-Mannose 6-phosphate. D-Mannose 6-phosphate <=> D-Fructose 6-phosphate (R00772, EC 5.3.1.8). Catalysed by mannose-6-phosphate isomerase: pmi (SMc03111).
2. D-Mannose 6-phosphate <=> D-Mannose 1-phosphate (R01818, EC 5.4.2.8). Catalysed by phosphomannomutase / phosphoglucomutase: manB.
3. D-Mannose 1-phosphate <=> GDP-mannose. Reaction R00885. No gene is listed for this step.

[Further reactions]
* 3-Hydroxypropionyl-CoA <=> Propenoyl-CoA. 3-Hydroxypropionyl-CoA <=> Propenoyl-CoA + H2O (R03045, EC 4.2.1.17). Catalysed by enoyl-CoA hydratase: SMc01153; 3-hydroxyacyl-CoA dehydrogenase / enoyl-CoA hydratase / 3-hydroxybutyryl-CoA epimerase: fadB.
* Catechol <=> 2-Hydroxymuconate semialdehyde. Catechol + Oxygen <=> 2-Hydroxymuconate semialdehyde (R00816, EC 1.13.11.2). Catalysed by catechol 2,3-dioxygenase: SMc00115.
* 2-Hydroxymuconate <=> gamma-Oxalocrotonate (R03966, EC 5.3.2.6). Catalysed by 4-oxalocrotonate tautomerase: SM_b20209, SMc04314.
* 4-Methylcatechol <=> 2-Hydroxy-5-methyl-cis,cis-muconic semialdehyde. 4-Methylcatechol + Oxygen <=> 2-Hydroxy-5-methyl-cis,cis-muconic semialdehyde (R05295, EC 1.13.11.2). Catalysed by catechol 2,3-dioxygenase: SMc00115.
* 2-Hydroxy-5-methyl-cis,cis-muconate <=> 2-Oxo-5-methyl-cis-muconate (R05389, EC 5.3.2.6). Catalysed by 4-oxalocrotonate tautomerase: SM_b20209, SMc04314.
* Pyruvate <=> Oxaloacetate. ATP + Pyruvate + HCO3- <=> ADP + Orthophosphate + Oxaloacetate (R00344, EC 6.4.1.1). Catalysed by pyruvate carboxylase: pyc (SMc03895).
* Acetoacetyl-CoA <=> (R)-3-Hydroxybutanoyl-CoA. (R)-3-Hydroxybutanoyl-CoA + NADP+ <=> Acetoacetyl-CoA + NADPH + H+ (R01977, EC 1.1.1.36). Catalysed by acetoacetyl-CoA reductase: phbB (SMc03878).
* (2S)-Ethylmalonyl-CoA <=> (2R)-Ethylmalonyl-CoA (R09979, EC 5.1.99.1). Catalysed by methylmalonyl-CoA/ethylmalonyl-CoA epimerase: SMc01930.
* 2-Oxoglutarate <=> L-Glutamate. L-Glutamate + NADP+ + H2O <=> 2-Oxoglutarate + Ammonia + NADPH + H+ (R00248, EC 1.4.1.13, 1.4.1.4). Catalysed by glutamate dehydrogenase (NADP+): gdhA (SMa0228); glutamate synthase (NADPH) large chain: gltB (SMc04028); glutamate synthase (NADPH) small chain: gltD (SMc04026).
* 5'-Methylthioadenosine <=> 5-Methylthio-D-ribose. 5'-Methylthioadenosine + H2O <=> Adenine + 5-Methylthio-D-ribose (R01401, EC 3.2.2.9). Catalysed by adenosylhomocysteine nucleosidase: pfs (SMc00395).
* 5-Methylthio-D-ribose <=> S-Methyl-5-thio-D-ribose 1-phosphate. ATP + 5-Methylthio-D-ribose <=> ADP + S-Methyl-5-thio-D-ribose 1-phosphate (R04143, EC 2.7.1.100). Catalysed by 5-methylthioribose kinase: SM_b20623.
* 5'-Methylthioadenosine <=> S-Methyl-5-thio-D-ribose 1-phosphate. 5'-Methylthioadenosine + Orthophosphate <=> Adenine + S-Methyl-5-thio-D-ribose 1-phosphate (R01402, EC 2.4.2.28). Catalysed by purine-nucleoside/S-methyl-5'-thioadenosine phosphorylase / adenosine deaminase: SMc02683.
* S-Methyl-5-thio-D-ribose 1-phosphate <=> S-Methyl-5-thio-D-ribulose 1-phosphate (R04420, EC 5.3.1.23). Catalysed by methylthioribose-1-phosphate isomerase: SM_b20624.
* 4-Methylthio-2-oxobutanoic acid <=> L-Methionine. 4-Methylthio-2-oxobutanoic acid + L-Glutamate <=> L-Methionine + 2-Oxoglutarate (R07396, EC 2.6.1.57). Catalysed by aromatic-amino-acid transaminase: tatA.
* Geranylgeranyl diphosphate <=> Prephytoene diphosphate. 2 Geranylgeranyl diphosphate <=> Diphosphate + Prephytoene diphosphate (R02065, EC 2.5.1.32). Catalysed by 15-cis-phytoene synthase: crtB (SMc02055).
* Prephytoene diphosphate <=> 15-cis-Phytoene. Prephytoene diphosphate <=> Diphosphate + 15-cis-Phytoene (R04218, EC 2.5.1.32). Catalysed by 15-cis-phytoene synthase: crtB.
* trans-Anhydromevalonate 5-phosphate <=> Isopentenyl phosphate. trans-Anhydromevalonate 5-phosphate <=> Isopentenyl phosphate + CO2 (R12895, EC 4.1.1.126). Catalysed by flavin prenyltransferase: SM_b20135, SMa1285, SMa2219.
* Phosphoenolpyruvate <=> Pyruvate. ATP + Pyruvate <=> ADP + Phosphoenolpyruvate (R00200, EC 2.7.1.40). Catalysed by pyruvate kinase: pykA (SMc04005).
* (5S,6S)-6-Amino-5-hydroxycyclohexa-1,3-diene-1-carboxylate <=> (1R,6S)-6-Amino-5-oxocyclohex-2-ene-1-carboxylate (R09707, EC 5.3.3.17). Catalysed by trans-2,3-dihydro-3-hydroxyanthranilate isomerase: SMc03984, SMc04271.
* 5-Oxopentanoate <=> Glutarate. 5-Oxopentanoate + NAD+ + H2O <=> Glutarate + NADH + H+ (R02401, EC 1.2.1.20). Catalysed by succinate-semialdehyde dehydrogenase / glutarate-semialdehyde dehydrogenase: SM_b20378, gabD2, gabD3, gabD4, gabD5, gabD1.
* (S)-2-Hydroxyglutarate <=> 2-Oxoglutarate. (S)-2-Hydroxyglutarate + Quinone <=> 2-Oxoglutarate + Hydroquinone (R12217, EC 1.1.5.13). Catalysed by (S)-2-hydroxyglutarate dehydrogenase: SM_b20101.
* Glutarate <=> Glutaryl-CoA. Glutarate + Succinyl-CoA <=> Glutaryl-CoA + Succinate (R13035, EC 2.8.3.-). Catalysed by glutaryl-CoA transferase: SM_b21182.
* Glutaryl-CoA <=> Crotonoyl-CoA. Glutaryl-CoA + Electron-transferring flavoprotein <=> Crotonoyl-CoA + Reduced electron-transferring flavoprotein + CO2 (R02488, EC 1.3.8.6). Catalysed by glutaryl-CoA dehydrogenase: SM_b21181.
* D-Lysine <=> 6-Amino-2-oxohexanoate (R13034). Catalysed by D-lysine oxidase: SMc00797.
* Delta1-Piperideine-2-carboxylate <=> L-Pipecolate. L-Pipecolate + NADP+ <=> Delta1-Piperideine-2-carboxylate + NADPH + H+ (R02203, EC 1.5.1.21). Catalysed by delta1-piperideine-2-carboxylate reductase: SM_b20261.
* L-Pipecolate <=> (S)-2,3,4,5-Tetrahydropyridine-2-carboxylate. (S)-2,3,4,5-Tetrahydropyridine-2-carboxylate <=> L-Pipecolate (R08414). Catalysed by L-pipecolate oxidase: SMc01576.
* L-2-Aminoadipate 6-semialdehyde <=> L-2-Aminoadipate (R13037). Catalysed by L-aminoadipate-semialdehyde dehydrogenase: SMc04385.
* 2-Oxoadipate <=> (R)-2-Hydroxyglutarate. 2-Oxoadipate + Oxygen <=> (R)-2-Hydroxyglutarate + CO2 (R13011, EC 1.13.11.93). Catalysed by 2-oxoadipate dioxygenase/decarboxylase: SMc04383.
* D-Glycerate <=> 2-Phospho-D-glycerate. D-Glycerate + ATP <=> 2-Phospho-D-glycerate + ADP (R08572, EC 2.7.1.165). Catalysed by glycerate 2-kinase: ttuD2 (SM_b20678), ttuD3 (SMa1406), ttuD1 (SMc04389).
* D-Ribulose 1-phosphate <=> Glycerone phosphate. D-Ribulose 1-phosphate <=> Glycerone phosphate + Glycolaldehyde (R12696, EC 4.1.2.17). Catalysed by L-fuculose-phosphate aldolase: fucA2 (SM_b20490), fucA1 (SMc01621).
* Demethylmenaquinol <=> Menaquinol. Demethylmenaquinol + S-Adenosyl-L-methionine <=> Menaquinol + S-Adenosyl-L-homocysteine (R09736, EC 2.1.1.163). Catalysed by demethylmenaquinone methyltransferase / 2-methoxy-6-polyprenyl-1,4-benzoquinol methylase: ubiE.
* 2-Polyprenyl-6-methoxyphenol <=> 2-Methoxy-6-all-trans-polyprenyl-1,4-benzoquinol. 2-Polyprenyl-6-methoxyphenol + Oxygen <=> 2-Methoxy-6-all-trans-polyprenyl-1,4-benzoquinol + H2O (R12658, EC 1.14.13.-). Catalysed by 2-octaprenyl-6-methoxyphenol hydroxylase: SMc00316, ubiH (SMc03804).
* Xylitol <=> D-Xylulose. Xylitol + NAD+ <=> D-Xylulose + NADH + H+ (R01896, EC 1.1.1.14, 1.1.1.9). Catalysed by L-iditol 2-dehydrogenase: SM_b20853; D-xylulose reductase: SMc01992.
* D-Xylulose <=> D-Xylulose 5-phosphate. ATP + D-Xylulose <=> ADP + D-Xylulose 5-phosphate (R01639, EC 2.7.1.17). Catalysed by xylulokinase: SMc02334, SMc02335, SMc02341, xylB (SMc03164).
* trans-Cinnamate <=> cis-3-(3-Carboxyethenyl)-3,5-cyclohexadiene-1,2-diol. trans-Cinnamate + Oxygen + NADH + H+ <=> cis-3-(3-Carboxyethenyl)-3,5-cyclohexadiene-1,2-diol + NAD+ (R06783, EC 1.14.12.19). Catalysed by 3-phenylpropionate/trans-cinnamate dioxygenase ferredoxin reductase component: mocF (SM_b20820), SMc00914, SMc01990, SMc02016; 3-phenylpropionate/trans-cinnamate dioxygenase ferredoxin component: mocE (SM_b20819), SMa2053, SMc01993.
* Coproporphyrin III <=> Fe-coproporphyrin III. Fe-coproporphyrin III + 2 H+ <=> Coproporphyrin III + Fe2+ (R11329, EC 4.99.1.9). Catalysed by protoporphyrin/coproporphyrin ferrochelatase: hemH.
* L-Galactose <=> L-Galactono-1,4-lactone. L-Galactose + NAD+ <=> L-Galactono-1,4-lactone + NADH + H+ (R07675, EC 1.1.1.122). Catalysed by D-threo-aldose 1-dehydrogenase: SMa1403, SMc02775.
* Oxaloacetate <=> L-Aspartate. L-Aspartate + 2-Oxoglutarate <=> Oxaloacetate + L-Glutamate (R00355, EC 2.6.1.1). Catalysed by aspartate aminotransferase: aatA, aatB.
* Glycine <=> 5-Aminolevulinate. Succinyl-CoA + Glycine <=> 5-Aminolevulinate + CoA + CO2 (R00830, EC 2.3.1.37). Catalysed by 5-aminolevulinate synthase: hemA (SMc03104).
* Sirohydrochlorin <=> Siroheme. Siroheme + 2 H+ <=> Fe2+ + Sirohydrochlorin (R02864, EC 4.99.1.4). Catalysed by uroporphyrin-III C-methyltransferase / precorrin-2 dehydrogenase / sirohydrochlorin ferrochelatase: SM_b20987, cysG.
* N-Acetyl-L-citrulline <=> L-Citrulline. N-Acetyl-L-citrulline + H2O <=> Acetate + L-Citrulline (R09107, EC 3.5.1.16). Catalysed by acetylornithine deacetylase: argE.
